Pyrimidine catabolism in Acidaminococcus fermentans DSM 20731
Subsystem of Acidaminococcus fermentans DSM 20731 (complicatedZ/CGP), a genome-scale metabolic model of Acidaminococcus fermentans DSM 20731. It holds 20 reactions and 17 genes.
The model file names no subsystems; reactions are grouped by the subsystem or pathway that their identifiers have in BiGG, VMH, KEGG or MetaCyc, so a group may be only a fragment of its pathway.

reaction | equation | compartment | EC | gene rule | PMID
DCTPAH: dCTP aminohydrolase (dUMP-forming) | dCTP + 2 Water => dUMP + Ammonium + Diphosphate | cytosol | - | g.2555.peg.1811 | -
NTD1: 5-Nucleotidase (dUMP) | dUMP + Water => Deoxyuridine + hydrogenphosphate | cytosol | 3.1.3.5, 3.1.3.89 | g.2555.peg.1693 | -
DHORDnad: NAD dependent dihydoorotic acid dehydrogenase | (S)-dihydroorotate + Nicotinamide adenine dinucleotide => proton + Nicotinamide adenine dinucleotide - reduced + Orotate | cytosol | - | 591001.3.1289_11.peg or 591001.3.1290_10.peg | -
DHPM1: Dihydropyrimidinase (5, 6-Dihydrouracil) | 5,6-dihydrouracil + Water => N-carbamoyl-beta-alaninate + proton | cytosol | 3.5.2.2 | g.2555.peg.619 or g.2555.peg.108 or g.2555.peg.1639 | -
UPPN: B-Ureidopropionase | N-carbamoyl-beta-alaninate + Water + 2 proton => beta-alanine + Carbon dioxide + Ammonium | cytosol | 3.5.1.6 | 476272.5.peg.472 | -
DUTPDP: DUTP Diphosphatase | dUTP + Water => dUMP + proton + Diphosphate | cytosol | 3.6.1.-, 3.6.1.23, 3.6.1.9 | g.2555.peg.734 or g.2555.peg.1808 | -
NTD2: 5-Nucleotidase (UMP) | Water + UMP => hydrogenphosphate + Uridine | cytosol | 3.1.3.5 | g.2555.peg.1693 | -
NTD4: 5-Nucleotidase (CMP) | CMP + Water => Cytidine + hydrogenphosphate | cytosol | 3.1.3.5, 3.1.3.91 | g.2555.peg.1693 | -
CYTD: Cytidine Deaminase | Cytidine + Water + proton => Ammonium + Uridine | cytosol | 3.5.4.5 | g.2555.peg.1811 or g.2555.peg.236 | -
NTD5: 5-Nucleotidase (dTMP) | dTMP + Water => hydrogenphosphate + Thymidine | cytosol | 3.1.3.35, 3.1.3.5, 3.1.3.89 | g.2555.peg.1693 | -
MCSNAH1r: 5-Methylcytosine aminohydrolase | 5-Methylcytosine + Water + proton => Ammonium + Thymine | cytosol | 3.5.4.1 | WP_003830304.1 or BBBR_RS07155 | -
r0330: 5, 6-Dihydrothymine:NAD+ Oxidoreductase | proton + Nicotinamide adenine dinucleotide - reduced + Thymine => 5,6-dihydrothymine + Nicotinamide adenine dinucleotide | cytosol | 1.3.1.1 | WP_003830617.1 | -
DHPM2: Dihydropyrimidinase (Dihydrothymine) | 5,6-dihydrothymine + Water => 3-Ureidoisobutyrate + proton | cytosol | 3.5.2.2 | g.2555.peg.1639 or g.2555.peg.619 or g.2555.peg.108 | -
BUP2: Beta-Ureidopropionase (D-3-Amino-Isobutanoate Forming) | 3-Ureidoisobutyrate + Water + 2 proton => D-3-Amino-isobutanoate + Carbon dioxide + Ammonium | cytosol | - | 476272.5.peg.472 | -
r0236: 5, 6-Dihydrouracil:NAD+ Oxidoreductase | 5,6-dihydrouracil + Nicotinamide adenine dinucleotide => proton + Nicotinamide adenine dinucleotide - reduced + uracil | cytosol | 1.3.1.1 | WP_003830617.1 | -
DURADi: dihydrouracil dehydrogenase (NADP) irreversible | 5,6-dihydrouracil + Nicotinamide adenine dinucleotide phosphate => proton + Nicotinamide adenine dinucleotide phosphate - reduced + uracil | cytosol | - | g.29656.CDS.1659 | -
DCMPDAi: dCMP deaminase irreversible | dCMP + Water + proton => dUMP + Ammonium | cytosol | - | g.2555.peg.1900 | -
DCYTD: Deoxycytidine Deaminase | Deoxycytidine + Water + proton => Deoxyuridine + Ammonium | cytosol | 3.5.4.5 | g.2555.peg.1811 or g.2555.peg.236 | -
NTD3: 5-Nucleotidase (dCMP) | dCMP + Water => Deoxycytidine + hydrogenphosphate | cytosol | 3.1.3.5, 3.1.3.89 | g.2555.peg.1693 | -
r0377: ATP:Deoxycitidine 5-Phosphotransferase | ATP + Deoxycytidine => ADP + dCMP + proton | cytosol | 2.7.1.74 | g.652.peg.1707 | -